Cardiolipin Biosynthesis CL(i-13:0/a-17:0/a-17:0/i-18:0)[rac] (SMP0420834)

Organism: Mus musculus
Category: Metabolite Pathway / Metabolic

Reactions among these elements:
1. Dihydroxyacetone phosphate + NADH => Glycerol 3-phosphate + NAD; catalyst: Glycerol-3-phosphate dehydrogenase [NAD(+)], cytoplasmic (Gpd1)
2. Isotridecanoyl-CoA + Glycerol 3-phosphate => Coenzyme A + LysoPA(i-13:0/0:0); catalyst: Glycerol-3-phosphate acyltransferase
3. LysoPA(i-13:0/0:0) + Anteisoheptadecanoyl-CoA => PA(i-13:0/a-17:0) + Coenzyme A; catalyst: 1-Acyl-sn-glycerol-3-phosphate acyltransferase epsilon
4. Cytidine triphosphate + PA(i-13:0/a-17:0) => Pyrophosphate + CDP-DG(i-13:0/a-17:0); catalyst: Phosphatidate cytidylyltransferase 2
5. CDP-DG(i-13:0/a-17:0) + Glycerol 3-phosphate => PGP(i-13:0/a-17:0) + Cytidine monophosphate; catalyst: CDP-diacylglycerol--glycerol-3-phosphate 3-phosphatidyltransferase, mitochondrial

Proteins:
Glycerol-3-phosphate dehydrogenase [NAD(+)], cytoplasmic (Gpd1, P13707); Glycerol-3-phosphate dehydrogenase [NAD(+)], cytoplasmic (Gpd1, Q5DTS5); 1-Acyl-sn-glycerol-3-phosphate acyltransferase epsilon (Agpat5, Q9D1E8); 1-acyl-sn-glycerol-3-phosphate acyltransferase epsilon (Agpat5, Q8CGN6); Phosphatidate cytidylyltransferase 2 (Cds2, Q99L43); Phosphatidate cytidylyltransferase 2 (Cds2, Q6NSU1); CDP-diacylglycerol--glycerol-3-phosphate 3-phosphatidyltransferase, mitochondrial (Pgs1, Q8BHF7); CDP-diacylglycerol--glycerol-3-phosphate 3-phosphatidyltransferase, mitochondrial (Pgs1, Q8R4R7); Phosphatidylglycerophosphatase and protein-tyrosine phosphatase 1 (Ptpmt1, Q66GT5); Phosphatidylglycerophosphatase and protein-tyrosine phosphatase 1 (Ptpmt1, Q9D622); Glycerol-3-phosphate acyltransferase; Cardiolipin synthase

Genes in the diagram:
Gpam, Crls1

Metabolites:
Anteisoheptadecanoyl-CoA; CDP-DG(a-17:0/i-18:0); CDP-DG(i-13:0/a-17:0); Coenzyme A; Cytidine monophosphate; Cytidine triphosphate; Dihydroxyacetone phosphate; Glycerol 3-phosphate; Hydrogen Ion; Isotridecanoyl-CoA; LysoPA(i-13:0/0:0); NAD; NADH; PA(i-13:0/a-17:0); PG(16:0/16:0); PGP(i-13:0/a-17:0); Phosphate; Pyrophosphate; Water

Summary:
Cardiolipin (CL) is an important component of the inner mitochondrial membrane where it constitutes about 20% of the total lipid composition. It is essential for the optimal function of numerous enzymes that are involved in mitochondrial energy metabolism (Wikipedia). Cardiolipin biosynthesis occurs mainly in the mitochondria, but there also exists an alternative synthesis route for CDP-diacylglycerol that takes place in the endoplasmic reticulum. This second route may supplement this pathway. All membrane-localized enzymes are coloured dark green in the image. First, dihydroxyacetone phosphate (or glycerone phosphate) from glycolysis is used by the cytosolic enzyme glycerol-3-phosphate dehydrogenase [NAD(+)] to synthesize sn-glycerol 3-phosphate. Second, the mitochondrial outer membrane enzyme glycerol-3-phosphate acyltransferase esterifies an acyl-group to the sn-1 position of sn-glycerol 3-phosphate to form 1-acyl-sn-glycerol 3-phosphate (lysophosphatidic acid or LPA). Third, the enzyme 1-acyl-sn-glycerol-3-phosphate acyltransferase converts LPA into phosphatidic acid (PA or 1,2-diacyl-sn-glycerol 3-phosphate) by esterifying an acyl-group to the sn-2 position of the glycerol backbone. PA is then transferred to the inner mitochondrial membrane to continue cardiolipin synthesis. Fourth, magnesium-dependent phosphatidate cytidylyltransferase catalyzes the conversion of PA into CDP-diacylglycerol. Fifth, CDP-diacylglycerol--glycerol-3-phosphate 3-phosphatidyltransferase synthesizes phosphatidylglycerophosphate (PGP). Sixth, phosphatidylglycerophosphatase and protein-tyrosine phosphatase dephosphorylates PGP to form phosphatidylglycerol (PG). Last, cardiolipin synthase catalyzes the synthesis of cardiolipin by transferring a phosphatidyl group from a second CDP-diacylglycerol to PG. It requires a divalent metal cation cofactor.

References:
PMID 3027100, PMID 3755721, PMID 3015943, PMID 1721057, PMID 16682971, PMID 16141072